Glycosphingolipid biosynthesis - ganglio series in Aspergillus oryzae (strain ATCC 42149 / RIB 40)
Subsystem of Path2Models BMID000000141108, a genome-scale metabolic model of Aspergillus oryzae (strain ATCC 42149 / RIB 40). It holds 2 reactions and 1 gene.
The model assigns no subsystems; reactions are grouped by the KEGG pathway of their KEGG reaction, so a group may be only a fragment of its pathway. Arrows are two-way because the pipeline did not curate directions.

1. (N-Acetylneuraminyl)-galactosylglucosylceramide N-acetylgalactosaminyltransferase, EC 2.4.1.165, 2.4.1.92
   H(+) + UDP + beta-D-GalNAc-(1->4)-[alpha-Neu5Ac-(2->3)]-beta-D-Gal-(1->4)-beta-D-Glc-(1<->1')-Cer ⇌ UDP-N-acetyl-alpha-D-galactosamine + alpha-N-acetylneuraminyl-(2->3)-alpha-D-galactosyl-(1->4)-beta-D-glucosyl-(1<->1)-ceramide  (intracellular)
   Genes: AOR_1_3088174

2. N-Acetyl-D-galactosaminyl-(N-acetylneuraminyl)-D-galactosyl-D- glucosylceramide N-acetylhexosaminohydrolase, EC 3.2.1.52
   H2O + beta-D-GalNAc-(1->4)-[alpha-Neu5Ac-(2->3)]-beta-D-Gal-(1->4)-beta-D-Glc-(1<->1')-Cer ⇌ N-acetyl-D-galactosamine + alpha-N-acetylneuraminyl-(2->3)-alpha-D-galactosyl-(1->4)-beta-D-glucosyl-(1<->1)-ceramide  (intracellular)
   Genes: AOR_1_3088174